# Cyanoamino acid metabolism - Halomonas sp. 'Soap Lake #7'
KEGG pathway haso00460
Organism: Halomonas sp. 'Soap Lake #7' (Prokaryotes > Bacteria > other Gammaproteobacteria > Halomonas)
Projected from a reference pathway through KEGG orthologs, so not all of it need apply to this organism.
Only part of this genome's gene assignments is listed here.
Class: Metabolism > Metabolism of other amino acids

## Reactions
- Formamide => Ammonia. Formamide + H2O <=> Formate + Ammonia (R00524, EC 3.5.1.49). Catalysed by formamidase: B2G49_17690.
- L-Asparagine => L-Aspartate. L-Asparagine + H2O <=> L-Aspartate + Ammonia (R00485, EC 3.5.1.1). Catalysed by L-asparaginase: ansA (B2G49_00735), B2G49_08045, B2G49_15710.
- 3-Cyano-L-alanine => gamma-Glutamyl-beta-cyanoalanine. 3-Cyano-L-alanine + L-Glutamate <=> gamma-Glutamyl-beta-cyanoalanine + H2O (R03970, EC 2.3.2.2). Catalysed by gamma-glutamyltranspeptidase / glutathione hydrolase: B2G49_01770, B2G49_08110.
- 3-Aminopropiononitrile => gamma-Glutamyl-beta-aminopropiononitrile. 3-Aminopropiononitrile + L-Glutamate <=> gamma-Glutamyl-beta-aminopropiononitrile + H2O (R03971, EC 2.3.2.2). Catalysed by gamma-glutamyltranspeptidase / glutathione hydrolase: B2G49_01770, B2G49_08110.
- Glycine <=> L-Serine. 5,10-Methylenetetrahydrofolate + Glycine + H2O <=> Tetrahydrofolate + L-Serine (R00945, EC 2.1.2.1). Catalysed by glycine hydroxymethyltransferase: glyA (B2G49_02040), glyA (B2G49_10710), glyA (B2G49_16330).
